Valine, leucine and isoleucine degradation in Lactobacillus helveticus DSM 20075 = CGMCC 1.1877
Subsystem of Lactobacillus helveticus DSM 20075 = CGMCC 1.1877 (Tjmoutinho/Lactobacillus), a genome-scale metabolic model of Lactobacillus helveticus DSM 20075 = CGMCC 1.1877. It holds 4 reactions and 2 genes.
The model file names no subsystems; reactions are grouped by the subsystem or pathway that their identifiers have in BiGG, VMH, KEGG or MetaCyc, so a group may be only a fragment of its pathway.

- 2-Oxoglutarate + L-Isoleucine ⇌ L-Glutamate + 3MOP in the cytosol. L-Isoleucine:2-oxoglutarate aminotransferase (EC 2.6.1.42), encoded by 585520_._12_._peg_._1074.
- 2-Oxoglutarate + L-Valine ⇌ L-Glutamate + 3-Methyl-2-oxobutanoate in the cytosol. L-Valine:2-oxoglutarate aminotransferase (EC 2.6.1.42, 2.6.1.6), encoded by 585520_._12_._peg_._1074.
- 2-Oxoglutarate + L-Leucine ⇌ L-Glutamate + 4MOP in the cytosol. L-Leucine:2-oxoglutarate aminotransferase (EC 2.6.1.42, 2.6.1.6, 2.6.1.67), encoded by 585520_._12_._peg_._1074.
- Acetyl-CoA + Propionyl-CoA ⇌ CoA + 2-Methylacetoacetyl-CoA in the cytosol. acetyl-CoA:propanoyl-CoA 2-C-acetyltransferase (EC 2.3.1.16, 2.3.1.9), encoded by 585520_._12_._peg_._1596.